One subsystem of C_symbiosum (DriesClose/Validation-PaRMMoSaHN), a genome-scale metabolic model of an organism or community that the file does not name: 66 reactions and 15 genes.

reaction | equation | compartment | EC | gene rule | PMID
L-Leucine:2-oxoglutarate aminotransferase | 2-Oxoglutarate + L-Leucine <=> L-Glutamate + 4MOP | cytosol | 2.6.1.42 | NOEMGP_12645 | -
L-Valine:2-oxoglutarate aminotransferase | 2-Oxoglutarate + L-Valine <=> L-Glutamate + 3-Methyl-2-oxobutanoate | cytosol | 2.6.1.42 | NOEMGP_12645 | -
L-Isoleucine:2-oxoglutarate aminotransferase | 2-Oxoglutarate + L-Isoleucine <=> L-Glutamate + 3MOP | cytosol | 2.6.1.42 | NOEMGP_12645 | -
(S)-3-methyl-2-oxopentanoate:NAD+ 2-oxidoreductase (CoA-methylbutanoylating) | NAD + CoA + 3MOP => CO2 + NADH + 2-Methylbutyryl-CoA | cytosol | 1.2.1.25 | NOEMGP_03850 or NOEMGP_05915 | -
3-methyl-2-oxobutanoate:NAD+ oxidoreductase (CoA-mehtylpropanoylating) | NAD + CoA + 3-Methyl-2-oxobutanoate => CO2 + NADH + Isobutyryl-CoA | cytosol | 1.2.1.25 | NOEMGP_03850 or NOEMGP_05915 | -
4-methyl-2-oxopentanoate:NAD+ oxidoreductase (CoA-mehtylpropanoylating) | NAD + CoA + 4MOP => CO2 + NADH + Isovaleryl-CoA | cytosol | 1.2.1.25 | NOEMGP_03850 or NOEMGP_05915 | -
Dodecanoyl-[acyl-carrier protein]:malonyl-CoA C-acyltransferase(decarboxylating, oxoacyl- and enoyl-reducing) | H+ + NADH + (2E)-Dodecenoyl-[acp] => NAD + Dodecanoyl-ACP | cytosol | 1.3.1.9 | NOEMGP_04060 or NOEMGP_09950 or NOEMGP_10575 or NOEMGP_11080 or NOEMGP_14425 or NOEMGP_14435 | -
dodecanoyl-[acyl-carrier-protein]:malonyl-[acyl-carrier-protein] C-acyltransferase (decarboxylating) | H+ + Dodecanoyl-ACP + Malonyl-acyl-carrierprotein- => CO2 + 3-oxotetradecanoyl-acp + ACP | cytosol | 2.3.1.179, 2.3.1.41 | NOEMGP_04060 or NOEMGP_04080 or NOEMGP_09950 or NOEMGP_10575 or NOEMGP_11080 or NOEMGP_14415 or NOEMGP_14435 or NOEMGP_14440 | -
(3R)-3-Hydroxytetradecanoyl-[acyl-carrier-protein]:NADP+ oxidoreductase | NADP + HMA <=> H+ + NADPH + 3-oxotetradecanoyl-acp | cytosol | 2.3.1.85, 2.3.1.86 | NOEMGP_04060 or NOEMGP_09950 or NOEMGP_10575 or NOEMGP_11080 or NOEMGP_14435 | -
Dodecanoyl-[acyl-carrier-protein] hydrolase | H2O + Dodecanoyl-ACP => H+ + ACP + ddca | cytosol | 3.1.2.21 | NOEMGP_01235 or NOEMGP_14025 | -
(3R)-3-Hydroxybutanoyl-[acyl-carrier-protein] hydro-lyase | (R)-3-Hydroxybutanoyl-[acyl-carrier protein] => H2O + But-2-enoyl-[acyl-carrier protein] | cytosol | 4.2.1.59, 4.2.1.58, 4.2.1.60, 4.2.1.61 | NOEMGP_14450 | -
Butyryl-[acyl-carrier protein]:malonyl-CoA C-acyltransferase(decarboxylating, oxoacyl- and enoyl-reducing) | H+ + NADH + But-2-enoyl-[acyl-carrier protein] => NAD + Butyryl-ACP | cytosol | 1.3.1.9 | NOEMGP_04060 or NOEMGP_09950 or NOEMGP_10575 or NOEMGP_11080 or NOEMGP_14425 or NOEMGP_14435 | -
butyryl-[acyl-carrier protein]:malonyl-[acyl-carrier-protein] C-acyltransferase (decarboxylating) | H+ + Butyryl-ACP + Malonyl-acyl-carrierprotein- => CO2 + 3-Oxohexanoyl-[acp] + ACP | cytosol | 2.3.1.179, 2.3.1.41 | NOEMGP_04060 or NOEMGP_04080 or NOEMGP_09950 or NOEMGP_10575 or NOEMGP_11080 or NOEMGP_14415 or NOEMGP_14435 or NOEMGP_14440 | -
(3R)-3-Hydroxyhexanoyl-[acyl-carrier-protein]:NADP+ oxidoreductase | NADP + D-3-Hydroxyhexanoyl-[acp] <=> H+ + NADPH + 3-Oxohexanoyl-[acp] | cytosol | 2.3.1.85, 2.3.1.86 | NOEMGP_04060 or NOEMGP_09950 or NOEMGP_10575 or NOEMGP_11080 or NOEMGP_14435 | -
3-hydroxyacyl-[acyl-carrier-protein] dehydratase (n-C4:0) | (R)-3-Hydroxyacyl-[acyl-carrier protein] <=> H2O + But-2-enoyl-[acyl-carrier protein] | cytosol | 4.2.1.59, 4.2.1.58, 4.2.1.60, 4.2.1.61 | NOEMGP_14450 | -
(3R)-3-Hydroxybutanoyl-[acyl-carrier-protein] hydro-lyase | D-3-Hydroxyhexanoyl-[acp] <=> H2O + (2E)-Hexenoyl-[acp] | cytosol | 2.3.1.85, 2.3.1.86 | NOEMGP_04060 or NOEMGP_09950 or NOEMGP_10575 or NOEMGP_11080 or NOEMGP_14435 or NOEMGP_14450 | -
Hexanoyl-[acyl-carrier protein]:malonyl-CoA C-acyltransferase(decarboxylating, oxoacyl- and enoyl-reducing) | H+ + NADH + (2E)-Hexenoyl-[acp] => NAD + Hexanoyl-ACP | cytosol | 1.3.1.9 | NOEMGP_04060 or NOEMGP_09950 or NOEMGP_10575 or NOEMGP_11080 or NOEMGP_14425 or NOEMGP_14435 | -
hexanoyl-[acyl-carrier protein]:malonyl-[acyl-carrier-protein] C-acyltransferase (decarboxylating) | H+ + Hexanoyl-ACP + Malonyl-acyl-carrierprotein- => CO2 + 3-oxooctanoyl-acp + ACP | cytosol | 2.3.1.179, 2.3.1.41 | NOEMGP_04060 or NOEMGP_04080 or NOEMGP_09950 or NOEMGP_10575 or NOEMGP_11080 or NOEMGP_14415 or NOEMGP_14435 or NOEMGP_14440 | -
(3R)-3-Hydroxyoctanoyl-[acyl-carrier-protein]:NADP+ oxidoreductase | NADP + (R)-3-Hydroxyoctanoyl-[acyl-carrier protein] <=> H+ + NADPH + 3-oxooctanoyl-acp | cytosol | 2.3.1.85, 2.3.1.86 | NOEMGP_04060 or NOEMGP_09950 or NOEMGP_10575 or NOEMGP_11080 or NOEMGP_14435 | -
Hexanoyl-[acyl-carrier protein]:oxoacyl- and enoyl-reducing and thioester-hydrolysing) | H+ + NADPH + (2E)-Hexenoyl-[acp] => NADP + Hexanoyl-ACP | cytosol | 2.3.1.86, 2.3.1.85 | NOEMGP_04060 or NOEMGP_10575 or NOEMGP_14425 or NOEMGP_14435 | -
(3R)-3-Hydroxypalmitoyl-[acyl-carrier-protein] hydro-lyase | R-3-hydroxypalmitoyl-acyl-carrierprotein- <=> H2O + (2E)-Hexadecenoyl-[acp] | cytosol | 2.3.1.85, 2.3.1.86 | NOEMGP_04060 or NOEMGP_09950 or NOEMGP_10575 or NOEMGP_11080 or NOEMGP_14435 or NOEMGP_14450 | -
Hexadecanoyl-[acyl-carrier protein]:malonyl-CoA C-acyltransferase(decarboxylating, oxoacyl- and enoyl-reducing) | H+ + NADH + (2E)-Hexadecenoyl-[acp] => NAD + hexadecanoyl-acp | cytosol | 1.3.1.9 | NOEMGP_04060 or NOEMGP_09950 or NOEMGP_10575 or NOEMGP_11080 or NOEMGP_14425 or NOEMGP_14435 | -
Hexadecanoyl-[acyl-carrier protein:malonyl-CoA C-acyltransferase(decarboxylating, oxoacyl- and enoyl-reducing and thioester-hydrolysing) | H+ + NADPH + (2E)-Hexadecenoyl-[acp] => NADP + hexadecanoyl-acp | cytosol | 2.3.1.86, 2.3.1.85 | NOEMGP_04060 or NOEMGP_10575 or NOEMGP_14435 | -
trans hexadecenoyl-[acp] reductase | H+ + NADH + (2E)-Hexadecenoyl-[acp] => NAD + Palmitoyl-ACP | cytosol | 1.3.1.9 | NOEMGP_14425 | -
trans hexadecenoyl-[acp] reductase (NADPH, B-specific) | H+ + NADPH + (2E)-Hexadecenoyl-[acp] <=> NADP + Palmitoyl-ACP | cytosol | 1.3.1.10, 1.3.1.104, 1.3.1.39 | NOEMGP_14425 | -
(3R)-3-Hydroxybutanoyl-[acyl-carrier-protein] hydro-lyase | (R)-3-Hydroxyoctanoyl-[acyl-carrier protein] => H2O + (2E)-Octenoyl-[acp] | cytosol | 2.3.1.85, 2.3.1.86 | NOEMGP_04060 or NOEMGP_09950 or NOEMGP_10575 or NOEMGP_11080 or NOEMGP_14435 or NOEMGP_14450 | -
Octanoyl-[acyl-carrier protein]:malonyl-CoA C-acyltransferase(decarboxylating, oxoacyl- and enoyl-reducing) | H+ + NADH + (2E)-Octenoyl-[acp] => NAD + Octanoyl-ACP | cytosol | 1.3.1.9 | NOEMGP_04060 or NOEMGP_09950 or NOEMGP_10575 or NOEMGP_11080 or NOEMGP_14425 or NOEMGP_14435 | -
Octanoyl-[acyl-carrier protein]:malonyl-[acyl-carrier-protein] C-acyltransferase (decarboxylating) | H+ + Octanoyl-ACP + Malonyl-acyl-carrierprotein- => CO2 + 3-oxodecanoyl-acp + ACP | cytosol | 2.3.1.179, 2.3.1.41 | NOEMGP_04060 or NOEMGP_04080 or NOEMGP_09950 or NOEMGP_10575 or NOEMGP_11080 or NOEMGP_14415 or NOEMGP_14435 or NOEMGP_14440 | -
(3R)-3-Hydroxydecanoyl-[acyl-carrier-protein]:NADP+ oxidoreductase | H+ + NADPH + 3-oxodecanoyl-acp => NADP + (R)-3-Hydroxydecanoyl-[acyl-carrier protein] | cytosol | 2.3.1.85, 2.3.1.86 | NOEMGP_04060 or NOEMGP_09950 or NOEMGP_10575 or NOEMGP_11080 or NOEMGP_14435 | -
(3R)-3-Hydroxybutanoyl-[acyl-carrier-protein] hydro-lyase | (R)-3-Hydroxydecanoyl-[acyl-carrier protein] <=> H2O + (2E)-Decenoyl-[acp] | cytosol | 2.3.1.85, 2.3.1.86 | NOEMGP_04060 or NOEMGP_09950 or NOEMGP_10575 or NOEMGP_11080 or NOEMGP_14435 or NOEMGP_14450 | -
Decanoyl-[acyl-carrier protein]:malonyl-CoA C-acyltransferase(decarboxylating, oxoacyl- and enoyl-reducing) | H+ + NADH + (2E)-Decenoyl-[acp] => NAD + Decanoyl-ACP | cytosol | 1.3.1.9 | NOEMGP_04060 or NOEMGP_09950 or NOEMGP_10575 or NOEMGP_11080 or NOEMGP_14425 or NOEMGP_14435 | -
Decanoyl-[acyl-carrier protein]:malonyl-[acyl-carrier-protein] C-acyltransferase (decarboxylating) | H+ + Decanoyl-ACP + Malonyl-acyl-carrierprotein- => CO2 + 3-oxododecanoyl-acp + ACP | cytosol | 2.3.1.179, 2.3.1.41 | NOEMGP_04060 or NOEMGP_04080 or NOEMGP_09950 or NOEMGP_10575 or NOEMGP_11080 or NOEMGP_14415 or NOEMGP_14435 or NOEMGP_14440 | -
(3R)-3-Hydroxydodecanoyl-[acyl-carrier-protein]:NADP+ oxidoreductase | NADP + D-3-Hydroxydodecanoyl-[acp] <=> H+ + NADPH + 3-oxododecanoyl-acp | cytosol | 2.3.1.85, 2.3.1.86 | NOEMGP_04060 or NOEMGP_09950 or NOEMGP_10575 or NOEMGP_11080 or NOEMGP_14435 | -
fatty-acyl-ACP hydrolase | H2O + Decanoyl-ACP => H+ + ACP + Decanoate | cytosol | 3.1.2.14 | - | -
Decanoyl-[acyl-carrier protein]:malonyl-CoA C-acyltransferase(decarboxylating, oxoacyl- and enoyl-reducing and thioester-hydrolysing) | H+ + NADPH + (2E)-Decenoyl-[acp] => NADP + Decanoyl-ACP | cytosol | 2.3.1.86, 2.3.1.85 | NOEMGP_04060 or NOEMGP_10575 or NOEMGP_14435 | -
fatty-acyl-ACP hydrolase | H2O + Octanoyl-ACP => H+ + ACP + octanoate | cytosol | 3.1.2.14 | - | -
Octanoyl-[acyl-carrier protein]:malonyl-CoA C-acyltransferase(decarboxylating, oxoacyl- and enoyl-reducing and thioester-hydrolysing) | H+ + NADPH + (2E)-Octenoyl-[acp] => NADP + Octanoyl-ACP | cytosol | 2.3.1.86, 2.3.1.85 | NOEMGP_04060 or NOEMGP_10575 or NOEMGP_14425 or NOEMGP_14435 | -
(3R)-3-Hydroxypalmitoyl-[acyl-carrier-protein] hydro-lyase | HMA <=> H2O + (2E)-Tetradecenoyl-[acp] | cytosol | 2.3.1.85, 2.3.1.86 | NOEMGP_04060 or NOEMGP_09950 or NOEMGP_10575 or NOEMGP_11080 or NOEMGP_14435 or NOEMGP_14450 | -
Tetradecanoyl-[acyl-carrier protein]:malonyl-CoA C-acyltransferase(decarboxylating, oxoacyl- and enoyl-reducing) | H+ + NADH + (2E)-Tetradecenoyl-[acp] => NAD + Myristoyl-ACP | cytosol | 1.3.1.9 | NOEMGP_04060 or NOEMGP_09950 or NOEMGP_10575 or NOEMGP_11080 or NOEMGP_14425 or NOEMGP_14435 | -
Tetradecanoyl-[acyl-carrier protein]:malonyl-[acyl-carrier-protein] C-acyltransferase (decarboxylating) | H+ + Myristoyl-ACP + Malonyl-acyl-carrierprotein- => CO2 + 3-oxohexadecanoyl-acp + ACP | cytosol | 2.3.1.179, 2.3.1.41 | NOEMGP_04060 or NOEMGP_04080 or NOEMGP_09950 or NOEMGP_10575 or NOEMGP_11080 or NOEMGP_14415 or NOEMGP_14435 or NOEMGP_14440 | -
(3R)-3-Hydroxypalmitoyl-[acyl-carrier-protein]:NADP+ oxidoreductase | NADP + R-3-hydroxypalmitoyl-acyl-carrierprotein- <=> H+ + NADPH + 3-oxohexadecanoyl-acp | cytosol | 2.3.1.85, 2.3.1.86 | NOEMGP_04060 or NOEMGP_09950 or NOEMGP_10575 or NOEMGP_11080 or NOEMGP_14435 | -
fatty-acyl-ACP hydrolase | H2O + Myristoyl-ACP => H+ + ACP + Myristic acid | cytosol | 3.1.2.14 | - | -
Tetradecanoyl-[acyl-carrier protein]:malonyl-CoA C-acyltransferase(decarboxylating, oxoacyl- and enoyl-reducing and thioester-hydrolysing) | H+ + NADPH + (2E)-Tetradecenoyl-[acp] => NADP + Myristoyl-ACP | cytosol | 2.3.1.86, 2.3.1.85 | NOEMGP_04060 or NOEMGP_10575 or NOEMGP_14435 | -
(3R)-3-Hydroxybutanoyl-[acyl-carrier protein]:NADP+ oxidoreductase | NADP + (R)-3-Hydroxybutanoyl-[acyl-carrier protein] <=> H+ + NADPH + Acetoacetyl-ACP | cytosol | 2.3.1.85, 2.3.1.86 | NOEMGP_04060 or NOEMGP_09950 or NOEMGP_10575 or NOEMGP_11080 or NOEMGP_14435 | -
Acyl-[acyl-carrier-protein]:malonyl-[acyl-carrier-protein] C-acyltransferase (decarboxylating) | H+ + Malonyl-acyl-carrierprotein- + Acetyl-ACP => CO2 + Acetoacetyl-ACP + ACP | cytosol | 2.3.1.179, 2.3.1.41 | NOEMGP_04060 or NOEMGP_04080 or NOEMGP_09950 or NOEMGP_10575 or NOEMGP_11080 or NOEMGP_14415 or NOEMGP_14435 or NOEMGP_14440 | -
Dodecanoyl-[acyl-carrier protein]: malonyl-CoA C-acyltransferase(decarboxylating, oxoacyl- and enoyl-reducing and thioester-hydrolysing) | H+ + NADPH + (2E)-Dodecenoyl-[acp] => NADP + Dodecanoyl-ACP | cytosol | 2.3.1.86, 2.3.1.85 | NOEMGP_04060 or NOEMGP_10575 or NOEMGP_14425 or NOEMGP_14435 | -
acyl-[acyl-carrier-protein]:NAD+ oxidoreductase | H+ + NADH + trans-2,3-Dehydroacyl-[acyl-carrier protein] => NAD + Acyl-[acyl-carrier protein] | cytosol | 1.3.1.9 | NOEMGP_14425 | -
Acyl-[acyl-carrier protein]:NADP+ oxidoreductase (A-specific) | H+ + NADPH + trans-2,3-Dehydroacyl-[acyl-carrier protein] => NADP + Acyl-[acyl-carrier protein] | cytosol | 1.3.1.10, 1.3.1.104, 1.3.1.39 | NOEMGP_14425 | -
(3R)-3-Hydroxypalmitoyl-[acyl-carrier protein] hydro-lyase | R-3-hydroxypalmitoyl-acyl-carrierprotein- <=> H2O + 2-Hexadecenoyl-[acyl-carrier protein] | cytosol | 4.2.1.59, 4.2.1.58, 4.2.1.60, 4.2.1.61 | NOEMGP_14450 | -
rxn07579 | H+ + NADH + (2E)-Octadecenoyl-[acp] => NAD + Stearoyl-[acyl-carrier protein] | cytosol | 1.3.1.9 | NOEMGP_14425 | -
RXN-9548 | H2O + Stearoyl-[acyl-carrier protein] => H+ + ACP + ocdca | cytosol | 3.1.2.14 | - | -
3-oxoacyl-[acyl-carrier-protein] reductase (n-C12:1) | H+ + NADPH + 3-oxo-cis-dodec-5-enoyl-[acyl-carrier protein] <=> NADP + (R)-3-hydroxy-cis-dodec-5-enoyl-[acyl-carrier protein] | cytosol | 1.1.1.100 | NOEMGP_04060 | -
3-hydroxyacyl-[acyl-carrier-protein] dehydratase (n-C12:1) | (R)-3-hydroxy-cis-dodec-5-enoyl-[acyl-carrier protein] => H2O + trans-3-cis-5-dodecenoyl-[acyl-carrier protein] | cytosol | 4.2.1.59, 4.2.1.58, 4.2.1.60, 4.2.1.61 | NOEMGP_14450 | -
enoyl-[acyl-carrier-protein] reductase (NADH) (n-C12:1) | H+ + NADH + trans-3-cis-5-dodecenoyl-[acyl-carrier protein] <=> NAD + cis-dodec-5-enoyl-[acyl-carrier protein] | cytosol | 1.3.1.9 | NOEMGP_14425 | -
3-oxoacyl-[acyl-carrier-protein] reductase (n-C14:1) | H+ + NADPH + 3-oxo-cis-myristol-7-eoyl-[acyl-carrier protein] <=> NADP + (R)-3-hydroxy-cis-myristol-7-eoyl-[acyl-carrier protein] | cytosol | 1.1.1.100 | NOEMGP_04060 | -
3-hydroxyacyl-[acyl-carrier-protein] dehydratase (n-C14:1) | (R)-3-hydroxy-cis-myristol-7-eoyl-[acyl-carrier protein] => H2O + trans-3-cis-7-myristoleoyl-[acyl-carrier protein] | cytosol | 4.2.1.59, 4.2.1.58, 4.2.1.60, 4.2.1.61 | NOEMGP_14450 | -
enoyl-[acyl-carrier-protein] reductase (NADH) (n-C14:1) | H+ + NADH + trans-3-cis-7-myristoleoyl-[acyl-carrier protein] <=> NAD + Tetradecenoyl-ACP | cytosol | 1.3.1.9 | NOEMGP_14425 | -
3-oxoacyl-[acyl-carrier-protein] reductase (n-C16:1) | H+ + NADPH + 3-oxo-cis-palm-9-eoyl-[acyl-carrier protein] <=> NADP + (R)-3-hydroxy-cis-palm-9-eoyl-[acyl-carrier protein] | cytosol | 1.1.1.100 | NOEMGP_04060 | -
3-hydroxyacyl-[acyl-carrier-protein] dehydratase (n-C16:1) | (R)-3-hydroxy-cis-palm-9-eoyl-[acyl-carrier protein] => H2O + trans-3-cis-9-palmitoleoyl-[acyl-carrier protein] | cytosol | 4.2.1.59, 4.2.1.58, 4.2.1.60, 4.2.1.61 | NOEMGP_14450 | -
enoyl-[acyl-carrier-protein] reductase (NADH) (n-C16:1) | H+ + NADH + trans-3-cis-9-palmitoleoyl-[acyl-carrier protein] <=> NAD + Hexadecenoyl-ACP | cytosol | 1.3.1.9 | NOEMGP_14425 | -
3-oxoacyl-[acyl-carrier-protein] reductase (n-C18:0) | H+ + NADPH + 3-Oxooctadecanoyl-[acyl-carrier protein] <=> NADP + R-3-Hydroxyoctadecanoyl-acyl-carrierprotein- | cytosol | 1.1.1.100 | NOEMGP_04060 | -
3-hydroxyacyl-[acyl-carrier-protein] dehydratase (n-C18:0) | R-3-Hydroxyoctadecanoyl-acyl-carrierprotein- => H2O + trans-octadec-2-enoyl-[acyl-carrier protein] | cytosol | 4.2.1.59, 4.2.1.58, 4.2.1.60, 4.2.1.61 | NOEMGP_14450 | -
3-oxoacyl-[acyl-carrier-protein] reductase (n-C18:1) | H+ + NADPH + 3-oxo-cis-vacc-11-enoyl-[acyl-carrier protein] <=> NADP + (R)-3-hydroxy-cis-vacc-11-enoyl-[acyl-carrier protein] | cytosol | 1.1.1.100 | NOEMGP_04060 | -
3-hydroxyacyl-[acyl-carrier-protein] dehydratase (n-C18:1) | (R)-3-hydroxy-cis-vacc-11-enoyl-[acyl-carrier protein] => H2O + trans-3-cis-11-vacceoyl-[acyl-carrier protein] | cytosol | 4.2.1.59, 4.2.1.58, 4.2.1.60, 4.2.1.61 | NOEMGP_14450 | -
enoyl-[acyl-carrier-protein] reductase (NADH) (n-C18:1) | H+ + NADH + trans-3-cis-11-vacceoyl-[acyl-carrier protein] <=> NAD + Octadecenoyl-ACP | cytosol | 1.3.1.9 | NOEMGP_14425 | -
fatty-acyl-ACP hydrolase | H2O + Octadecanoyl-ACP => H+ + ACP + ocdca | cytosol | 3.1.2.14 | - | -

Genes: NOEMGP_12645, NOEMGP_03850, NOEMGP_05915, NOEMGP_04060, NOEMGP_09950, NOEMGP_10575, NOEMGP_11080, NOEMGP_14425, NOEMGP_14435, NOEMGP_14450, NOEMGP_04080, NOEMGP_14415, NOEMGP_14440, NOEMGP_01235, NOEMGP_14025

Subsystem: anteiso-branched-chain fatty acid biosynthesis